Pyridoxin (Vitamin B6) Biosynthesis in Streptococcus pyogenes MGAS10270
Subsystem of Streptococcus_pyogenes_MGAS10270_SEED_model (yw595/SEED), a genome-scale metabolic model of Streptococcus pyogenes MGAS10270. It holds 4 reactions and 2 genes.
The model file names no subsystems; reactions are grouped by the subsystem or pathway that their identifiers have in BiGG, VMH, KEGG or MetaCyc, so a group may be only a fragment of its pathway.

1. ATP:pyridoxal 5'-phosphotransferase (rxn00124), EC 2.7.1.35
   ATP + Pyridoxal <-> ADP + Pyridoxal phosphate  (cytosol)
   Genes: peg.1037

2. D-erythrose 4-phosphate:NAD+ oxidoreductase (rxn01331), EC 1.2.1.72
   H2O + NAD + D-Erythrose4-phosphate <-> NADH + 2 H+ + 4-Phosphoerythronate  (cytosol)
   Genes: peg.233

3. ATP:pyridoxal 5'-phosphotransferase (rxn01807), EC 2.7.1.35
   ATP + PM <-> ADP + Pyridoxamine phosphate  (cytosol)
   Genes: peg.1037

4. ATP:pyridoxal 5'-phosphotransferase (rxn01396), EC 2.7.1.-, 2.7.1.35
   ATP + Pyridoxol <-> ADP + Pyridoxine phosphate  (cytosol)
   Genes: peg.1037

Genes: peg.1037, peg.233